Propanoate metabolism in an organism or community that the file does not name
Subsystem of Skeletal Muscle ['T3(81416)'] (ACabbia/tissueModels-distance), a genome-scale metabolic model of an organism or community that the file does not name. It holds 6 reactions and 16 genes.
The model file names no subsystems; reactions are grouped by the subsystem or pathway that their identifiers have in BiGG, VMH, KEGG or MetaCyc, so a group may be only a fragment of its pathway.

1. 2-Hydroxybutyrate:NAD+ oxidoreductase (2HBO), EC 1.1.1.27
   2-hydroxybutyric acid + NAD(1-) <-> 2-oxobutanoate + H+ + NADH(2-)  (cytoplasm)
   Genes: HGNC:21481 or HGNC:28335 or HGNC:30866 or (HGNC:6535 and HGNC:6541) or HGNC:6535 or HGNC:6541 or HGNC:6544

2. Acetoacetyl-CoA:acetate CoA-transferase (AACOAT), EC 6.2.1.16
   acetoacetate + ATP(4-) + coenzyme A(4-) -> acetoacetyl-CoA(4-) + AMP(2-) + diphosphate(3-)  (cytoplasm)
   Genes: HGNC:21298

3. acetyl-CoA synthase (propionate) (ACS2), EC 6.2.1.17
   ATP(4-) + coenzyme A(4-) + propionate -> AMP(2-) + propionyl-CoA(4-) + diphosphate(3-)  (cytoplasm)
   Genes: HGNC:15814 or HGNC:21298

4. Propanoyl-CoA:FAD 2,3-oxidoreductase, mitochondrial (PPCOAOm), EC 1.3.8.7
   FAD + propionyl-CoA(4-) -> FADH2(2-) + acryloyl-CoA(4-)  (mitochondrion)
   Genes: HGNC:21497 or HGNC:21597 or HGNC:30211 or HGNC:87 or HGNC:89 or HGNC:90 or HGNC:91

5. 3-hydroxypropanoate:NAD+ oxidoreductase beta-Alanine metabolism / Propanoate metabolism EC:1.1.1.59 (r0365)
   3-hydroxypropionate + NAD(1-) -> H+ + 3-oxopropanoate + NADH(2-)  (mitochondrion)

6. methylmalonate-semialdehyde dehydrogenase (malonic semialdehyde), mitochondrial (MMSAD3m), EC 1.2.1, 1.2.1.18, 1.2.1.27
   coenzyme A(4-) + 3-oxopropanoate + NAD(1-) -> acetyl-CoA(4-) + CO2 + NADH(2-)  (mitochondrion)
   Genes: HGNC:7179

Genes: HGNC:21481, HGNC:28335, HGNC:30866, HGNC:6535, HGNC:6541, HGNC:6544, HGNC:21298, HGNC:15814, HGNC:7179, HGNC:21497, HGNC:21597, HGNC:30211, HGNC:87, HGNC:89, HGNC:90, HGNC:91